# Benzoate degradation II (SMP0514925)

Organism: Prevotella disiens JCM 6334 = ATCC 29426
Category: Metabolite Pathway / Metabolic
Propagated by homology from SMP0246344

## Description
Benzoate, an environmental pollutant, is utilized by bacteria such as Aromatoleum aromaticum to yield energy and carbon. While the precise transport mechanisms remain under research, it is proposed that benzoate is transported across the cell membrane passively or actively via transport proteins such as permeases and porins. Benzoate is then converted to benzoyl-CoA by benzoate-CoA ligase. Benzoyl-CoA is then used for phenylalanine metabolism and processes e.g., biosynthesis of alkaloids